Vitamin B6 metabolism in Lacticaseibacillus casei
Subsystem of Lactobacillus casei strain 867_LCAS (Tjmoutinho/Lactobacillus), a genome-scale metabolic model of Lacticaseibacillus casei. It holds 6 reactions and 4 genes.
The model file names no subsystems; reactions are grouped by the subsystem or pathway that their identifiers have in BiGG, VMH, KEGG or MetaCyc, so a group may be only a fragment of its pathway.

1. D-erythrose 4-phosphate:NAD+ oxidoreductase (rxn01331_c), EC 1.2.1.72
   H2O + NAD + D-Erythrose4-phosphate => NADH + 2 H+ + 4-Phosphoerythronate  (cytosol)
   Genes: 1582__SBML_DOT#SBML_DOT__peg_._1611

2. ATP:pyridoxal 5'-phosphotransferase (rxn00124_c), EC 2.7.1.35
   ATP + Pyridoxal <=> ADP + Pyridoxal phosphate + H+  (cytosol)
   Genes: 1582__SBML_DOT#SBML_DOT__peg_._1272 or 1582__SBML_DOT#SBML_DOT__peg_._2801

3. O-Phospho-4-hydroxy-L-threonine phospho-lyase (adding water) (rxn03446_c), EC 4.2.3.1
   H2O + 4-(Phosphonooxy)-threonine => Phosphate + 4-Hydroxy-L-threonine  (cytosol)
   Genes: 1582__SBML_DOT#SBML_DOT__peg_._2802

4. ATP:pyridoxine 5'-phosphotransferase (rxn01396_c), EC 2.7.1.-, 2.7.1.35
   ATP + Pyridoxol <=> ADP + H+ + Pyridoxine phosphate  (cytosol)
   Genes: 1582__SBML_DOT#SBML_DOT__peg_._1272 or 1582__SBML_DOT#SBML_DOT__peg_._2801

5. ATP:pyridoxal 5'-phosphotransferase (rxn01807_c), EC 2.7.1.35
   ATP + PM <=> ADP + H+ + Pyridoxamine phosphate  (cytosol)
   Genes: 1582__SBML_DOT#SBML_DOT__peg_._1272 or 1582__SBML_DOT#SBML_DOT__peg_._2801

6. Pyridoxal 5-phosphate synthase (rxn05144_c)
   L-Glutamine + Glyceraldehyde3-phosphate + D-Ribulose5-phosphate => 3 H2O + Phosphate + Pyridoxal phosphate + L-Glutamate + H+  (cytosol)

Genes: 1582__SBML_DOT#SBML_DOT__peg_._1611, 1582__SBML_DOT#SBML_DOT__peg_._1272, 1582__SBML_DOT#SBML_DOT__peg_._2801, 1582__SBML_DOT#SBML_DOT__peg_._2802